Cardiolipin Biosynthesis CL(i-14:0/i-14:0/a-13:0/a-17:0)[rac] (PW402221)

Organism: Homo sapiens
Category: Metabolic

Description
Cardiolipin (CL) is an important component of the inner mitochondrial membrane where it constitutes about 20% of the total lipid composition. It is essential for the optimal function of numerous enzymes that are involved in mitochondrial energy metabolism (Wikipedia). Cardiolipin biosynthesis occurs mainly in the mitochondria, but there also exists an alternative synthesis route for CDP-diacylglycerol that takes place in the endoplasmic reticulum. This second route may supplement this pathway. All membrane-localized enzymes are coloured dark green in the image. First, dihydroxyacetone phosphate (or glycerone phosphate) from glycolysis is used by the cytosolic enzyme glycerol-3-phosphate dehydrogenase [NAD(+)] to synthesize sn-glycerol 3-phosphate. Second, the mitochondrial outer membrane enzyme glycerol-3-phosphate acyltransferase esterifies an acyl-group to the sn-1 position of sn-glycerol 3-phosphate to form 1-acyl-sn-glycerol 3-phosphate (lysophosphatidic acid or LPA). Third, the enzyme 1-acyl-sn-glycerol-3-phosphate acyltransferase converts LPA into phosphatidic acid (PA or 1,2-diacyl-sn-glycerol 3-phosphate) by esterifying an acyl-group to the sn-2 position of the glycerol backbone. PA is then transferred to the inner mitochondrial membrane to continue cardiolipin synthesis. Fourth, magnesium-dependent phosphatidate cytidylyltransferase catalyzes the conversion of PA into CDP-diacylglycerol. Fifth, CDP-diacylglycerol--glycerol-3-phosphate 3-phosphatidyltransferase synthesizes phosphatidylglycerophosphate (PGP). Sixth, phosphatidylglycerophosphatase and protein-tyrosine phosphatase dephosphorylates PGP to form phosphatidylglycerol (PG). Last, cardiolipin synthase catalyzes the synthesis of cardiolipin by transferring a phosphatidyl group from a second CDP-diacylglycerol to PG. It requires a divalent metal cation cofactor.

Reactions among these elements
1. Dihydroxyacetone phosphate + NADH => Glycerol 3-phosphate + NAD; catalyst: Glycerol-3-phosphate dehydrogenase [NAD(+)], cytoplasmic (GPD1)
2. Isotetradecanoyl-CoA + Glycerol 3-phosphate => Coenzyme A + LysoPA(i-14:0/0:0); catalyst: Glycerol-3-phosphate acyltransferase (GPAM)
3. LysoPA(i-14:0/0:0) + Isotetradecanoyl-CoA => PA(i-14:0/i-14:0) + Coenzyme A; catalyst: 1-Acyl-sn-glycerol-3-phosphate acyltransferase epsilon (AGPAT5)
4. Cytidine triphosphate + PA(i-14:0/i-14:0) => Pyrophosphate + CDP-DG(i-14:0/i-14:0); catalyst: Phosphatidate cytidylyltransferase 2 (CDS2)
5. CDP-DG(i-14:0/i-14:0) + Glycerol 3-phosphate => PGP(i-14:0/i-14:0) + Cytidine monophosphate; catalyst: CDP-diacylglycerol--glycerol-3-phosphate 3-phosphatidyltransferase, mitochondrial (PGS1)

Proteins
Glycerol-3-phosphate dehydrogenase [NAD(+)], cytoplasmic (GPD1, P21695); 1-Acyl-sn-glycerol-3-phosphate acyltransferase epsilon (AGPAT5, Q9NUQ2); Phosphatidate cytidylyltransferase 2 (CDS2, O95674); CDP-diacylglycerol--glycerol-3-phosphate 3-phosphatidyltransferase, mitochondrial (PGS1, Q32NB8); Phosphatidylglycerophosphatase and protein-tyrosine phosphatase 1 (PTPMT1, Q8WUK0); Cardiolipin synthase (CRLS1, Q9UJA2); Glycerol-3-phosphate acyltransferase

Genes in the diagram
GPAM

Metabolites
CDP-DG(a-13:0/a-17:0); CDP-DG(i-14:0/i-14:0); Coenzyme A; Cytidine monophosphate; Cytidine triphosphate; Dihydroxyacetone phosphate; Glycerol 3-phosphate; Hydrogen Ion; Isotetradecanoyl-CoA; LysoPA(i-14:0/0:0); NAD; NADH; PA(i-14:0/i-14:0); PG(16:0/16:0); PGP(i-14:0/i-14:0); Phosphate; Pyrophosphate; Water

References
PMID 16678169, PMID 21173190, PMID 22409430, PMID 18238778